One subsystem of SRR22360830_bin.22 (ParkinsonLab/Chicken_microbiome), a genome-scale metabolic model of an organism or community that the file does not name: 3 reactions and 1 gene.
The model file names no subsystems; reactions are grouped by the subsystem or pathway that their identifiers have in BiGG, VMH, KEGG or MetaCyc, so a group may be only a fragment of its pathway.

reaction | equation | compartment | EC | gene rule | PMID
Deoxyguanosine:orthophosphate ribosyltransferase | Phosphate + Deoxyguanosine ⇌ deoxyribose-1-phosphate + Guanine | cytosol | 2.4.2.2, 2.4.2.4 | k141_56294_12759_13937 | -
deoxyuridine:orthophosphate 2-deoxy-D-ribosyltransferase | Phosphate + Deoxyuridine ⇌ deoxyribose-1-phosphate + Uracil | cytosol | 2.4.2.2, 2.4.2.4 | k141_56294_12759_13937 | -
Deoxyinosine:orthophosphate ribosyltransferase | Phosphate + Deoxyinosine ⇌ deoxyribose-1-phosphate + HYXN | cytosol | 2.4.2.2, 2.4.2.4 | k141_56294_12759_13937 | -

Subsystem: inosine 5'-phosphate degradation